N-glycan degradation in Lactobacillus paracasei subsp paracasei Lpp230
Subsystem of AGORA2 Lactobacillus paracasei subsp paracasei Lpp230, a genome-scale metabolic model of Lactobacillus paracasei subsp paracasei Lpp230, version 2.01. It holds 5 reactions and 6 genes.
Reactions are grouped by the subsystem they have in other AGORA2 strains.

1. CMP-N-acetylneuraminate:alpha-N-acetylneuraminyl-2,3-beta-D-galactoside alpha-2,8-N-acetylneuraminyltransferase
   CMP-N-acetyl-beta-neuraminate(2-) + alpha-N-acetylneuraminosyl-(2->3)-beta-D-galactosyl-(1->4)-beta-D-glucosylceramide(1-) ⇌ CMP + GD3 + proton  (cytoplasm)
   Genes: LPP230_RS05375

2. CMP-N-acetylneuraminate:alpha-N-acetylneuraminyl-2,3-beta-D-galactoside alpha-2,8-N-acetylneuraminyltransferase
   alpha-N-Acetylneuraminyl-2,3-beta-D-galactosyl-R + CMP-N-acetyl-beta-neuraminate(2-) ⇌ alpha-N-Acetylneuraminyl-2,8-alpha-N-acetylneuraminyl-2,3-beta-D- galactosyl-R + CMP + proton  (cytoplasm)
   Genes: LPP230_RS05375

3. Acylneuraminyl hydrolase
   N-acetylneuraminate + GT1b ⇌ GQ1 + Water  (cytoplasm)
   Genes: WP_016384646.1 or LPP230_RS05645 or LPP230_RS03165 or WP_003593085.1

4. Acylneuraminyl hydrolase
   N-acetylneuraminate + D-galactosyl-N-acylsphingosine + proton ⇌ N-Acetylneuraminyl-Galactosylceramide + Water  (cytoplasm)
   Genes: LPP230_RS03165 or LPP230_RS05645 or WP_016384646.1 or WP_003593085.1

5. D-Galactosyl-N-acetyl-D-galactosaminyl-(N-acetylneuraminyl)-D- galactosyl-D-glucosylceramide galactohydrolase
   ganglioside GM1 + Water ⇌ N-Acetyl-D-galactosaminyl-1,4-beta-N-acetylneuraminyl-2,3-alpha-D- galactosyl-1,4-beta-D-glucosylceramide + D-Galactose  (cytoplasm)
   Genes: LPP230_RS12565